Cardiolipin Biosynthesis CL(14:0/18:2(9Z,12Z)/22:5(7Z,10Z,13Z,16Z,19Z)/16:1(9Z)) (SMP0201257, PW202950)

Organism: Homo sapiens
Category: Metabolite Pathway / Metabolic

Summary:
Cardiolipin (CL) is an important component of the inner mitochondrial membrane where it constitutes about 20% of the total lipid composition. It is essential for the optimal function of numerous enzymes that are involved in mitochondrial energy metabolism (Wikipedia). Cardiolipin biosynthesis occurs mainly in the mitochondria, but there also exists an alternative synthesis route for CDP-diacylglycerol that takes place in the endoplasmic reticulum. This second route may supplement this pathway. All membrane-localized enzymes are coloured dark green in the image. First, dihydroxyacetone phosphate (or glycerone phosphate) from glycolysis is used by the cytosolic enzyme glycerol-3-phosphate dehydrogenase [NAD(+)] to synthesize sn-glycerol 3-phosphate. Second, the mitochondrial outer membrane enzyme glycerol-3-phosphate acyltransferase esterifies an acyl-group to the sn-1 position of sn-glycerol 3-phosphate to form 1-acyl-sn-glycerol 3-phosphate (lysophosphatidic acid or LPA). Third, the enzyme 1-acyl-sn-glycerol-3-phosphate acyltransferase converts LPA into phosphatidic acid (PA or 1,2-diacyl-sn-glycerol 3-phosphate) by esterifying an acyl-group to the sn-2 position of the glycerol backbone. PA is then transferred to the inner mitochondrial membrane to continue cardiolipin synthesis. Fourth, magnesium-dependent phosphatidate cytidylyltransferase catalyzes the conversion of PA into CDP-diacylglycerol. Fifth, CDP-diacylglycerol--glycerol-3-phosphate 3-phosphatidyltransferase synthesizes phosphatidylglycerophosphate (PGP). Sixth, phosphatidylglycerophosphatase and protein-tyrosine phosphatase dephosphorylates PGP to form phosphatidylglycerol (PG). Last, cardiolipin synthase catalyzes the synthesis of cardiolipin by transferring a phosphatidyl group from a second CDP-diacylglycerol to PG. It requires a divalent metal cation cofactor.

Proteins:
Glycerol-3-phosphate dehydrogenase [NAD(+)], cytoplasmic (GPD1, P21695); 1-Acyl-sn-glycerol-3-phosphate acyltransferase epsilon (AGPAT5, Q9NUQ2); Phosphatidate cytidylyltransferase 2 (CDS2, O95674); CDP-diacylglycerol--glycerol-3-phosphate 3-phosphatidyltransferase, mitochondrial (PGS1, Q32NB8); Phosphatidylglycerophosphatase and protein-tyrosine phosphatase 1 (PTPMT1, Q8WUK0); Cardiolipin synthase (CRLS1, Q9UJA2); Glycerol-3-phosphate acyltransferase

Genes in the diagram:
GPAM

Metabolites:
CDP-DG(14:0/18:2(9Z,12Z)); CDP-DG(22:5(7Z,10Z,13Z,16Z,19Z)/16:1(9Z)); Coenzyme A; Cytidine monophosphate; Cytidine triphosphate; Dihydroxyacetone phosphate; Glycerol 3-phosphate; Hydrogen Ion; Linoleoyl-CoA; LysoPA(14:0/0:0); NAD; NADH; PA(14:0/18:2(9Z,12Z)); PG(16:0/16:0); PGP(14:0/18:2(9Z,12Z)); Phosphate; Pyrophosphate; Tetradecanoyl-CoA ; Water

Reactions among these elements:
1. Dihydroxyacetone phosphate + NADH => Glycerol 3-phosphate + NAD; catalyst: Glycerol-3-phosphate dehydrogenase [NAD(+)], cytoplasmic (GPD1)
2. CDP-DG(14:0/18:2(9Z,12Z)) + Glycerol 3-phosphate => PGP(14:0/18:2(9Z,12Z)) + Cytidine monophosphate; catalyst: CDP-diacylglycerol--glycerol-3-phosphate 3-phosphatidyltransferase, mitochondrial
3. Tetradecanoyl-CoA  + Glycerol 3-phosphate => Coenzyme A + LysoPA(14:0/0:0); catalyst: Glycerol-3-phosphate acyltransferase (GPAM), glycerol-3-phosphate acyltransferase
4. LysoPA(14:0/0:0) + Linoleoyl-CoA => Coenzyme A + PA(14:0/18:2(9Z,12Z)); catalyst: 1-Acyl-sn-glycerol-3-phosphate acyltransferase epsilon

References:
PMID 16678169, PMID 21173190, PMID 22409430, PMID 18238778, PMID 16460752, PMID 24549054, PMID 7772607, PMID 14702039, PMID 17974005